# Cardiolipin Biosynthesis CL(20:3(11Z,14Z,17Z)/20:2(11Z,14Z)/20:5(5Z,8Z,11Z,14Z,17Z)/16:1(9Z)) (SMP0329899)

Organism: Mus musculus
Category: Metabolite Pathway / Metabolic

## Description
Cardiolipin (CL) is an important component of the inner mitochondrial membrane where it constitutes about 20% of the total lipid composition. It is essential for the optimal function of numerous enzymes that are involved in mitochondrial energy metabolism (Wikipedia). Cardiolipin biosynthesis occurs mainly in the mitochondria, but there also exists an alternative synthesis route for CDP-diacylglycerol that takes place in the endoplasmic reticulum. This second route may supplement this pathway. All membrane-localized enzymes are coloured dark green in the image. First, dihydroxyacetone phosphate (or glycerone phosphate) from glycolysis is used by the cytosolic enzyme glycerol-3-phosphate dehydrogenase [NAD(+)] to synthesize sn-glycerol 3-phosphate. Second, the mitochondrial outer membrane enzyme glycerol-3-phosphate acyltransferase esterifies an acyl-group to the sn-1 position of sn-glycerol 3-phosphate to form 1-acyl-sn-glycerol 3-phosphate (lysophosphatidic acid or LPA). Third, the enzyme 1-acyl-sn-glycerol-3-phosphate acyltransferase converts LPA into phosphatidic acid (PA or 1,2-diacyl-sn-glycerol 3-phosphate) by esterifying an acyl-group to the sn-2 position of the glycerol backbone. PA is then transferred to the inner mitochondrial membrane to continue cardiolipin synthesis. Fourth, magnesium-dependent phosphatidate cytidylyltransferase catalyzes the conversion of PA into CDP-diacylglycerol. Fifth, CDP-diacylglycerol--glycerol-3-phosphate 3-phosphatidyltransferase synthesizes phosphatidylglycerophosphate (PGP). Sixth, phosphatidylglycerophosphatase and protein-tyrosine phosphatase dephosphorylates PGP to form phosphatidylglycerol (PG). Last, cardiolipin synthase catalyzes the synthesis of cardiolipin by transferring a phosphatidyl group from a second CDP-diacylglycerol to PG. It requires a divalent metal cation cofactor.

## References
PMID 3027100, PMID 3755721, PMID 3015943, PMID 1721057, PMID 16682971, PMID 16141072